One subsystem of AGORA2 Acinetobacter baumannii ABNIH1, a genome-scale metabolic model of Acinetobacter baumannii ABNIH1, version 2.01: 17 reactions and 21 genes.

1. ATP phosphoribosyltransferase, EC 2.4.2.17
   ATP + 5-Phospho-alpha-D-ribose 1-diphosphate => Diphosphate + 1-(5-Phosphoribosyl)-ATP  (cytosol)
   Genes: 992402.3.857_2.peg

2. phosphoribosyl-ATP pyrophosphatase, EC 3.6.1.31
   H2O + 1-(5-Phosphoribosyl)-ATP => H+ + Diphosphate + 1-(5-Phosphoribosyl)-AMP  (cytosol)
   Genes: 992402.3.2430_5_4.peg

3. phosphoribosyl-AMP cyclohydrolase, EC 3.5.4.19
   H2O + 1-(5-Phosphoribosyl)-AMP => 1-(5-Phosphoribosyl)-5-[(5-phosphoribosylamino)methylideneamino]imidazole-4-carboxamide  (cytosol)
   Genes: 992402.3.2430_5_4.peg

4. 1-(5-phosphoribosyl)-5-[(5-phosphoribosylamino)methylideneamino)imidazole-4-carboxamide isomerase, EC 5.3.1.16
   1-(5-Phosphoribosyl)-5-[(5-phosphoribosylamino)methylideneamino]imidazole-4-carboxamide <=> 5-[(5-phospho-1-deoxyribulos-1-ylamino)methylideneamino]-1-(5-phosphoribosyl)imidazole-4-carboxamide  (cytosol)
   Genes: 992402.3.3595_6.peg

5. Imidazole-glycerol-3-phosphate synthase, EC 2.4.2.-
   L-glutamine + 5-[(5-phospho-1-deoxyribulos-1-ylamino)methylideneamino]-1-(5-phosphoribosyl)imidazole-4-carboxamide => 5-Amino-1-(5-Phospho-D-ribosyl)imidazole-4-carboxamide + D-erythro-1-(Imidazol-4-yl)glycerol 3-phosphate + L-glutamate + H+  (cytosol)
   Genes: 992402.3.3592_7.peg

6. imidazoleglycerol-phosphate dehydratase, EC 4.2.1.19
   D-erythro-1-(Imidazol-4-yl)glycerol 3-phosphate => H2O + 3-(Imidazol-4-yl)-2-oxopropyl phosphate  (cytosol)
   Genes: 992402.3.3591_8.peg

7. Histidinol-phosphate aminotransferase (EC 2.6.1.9)
   2-Oxoglutarate + L-Histidinol phosphate <=> L-glutamate + 3-(Imidazol-4-yl)-2-oxopropyl phosphate  (cytosol)
   Genes: 992402.3.2179_9.peg

8. histidinol-phosphatase, EC 3.1.3.15
   H2O + L-Histidinol phosphate => L-Histidinol + phosphate  (cytosol)

9. histidinol dehydrogenase, EC 1.1.1.23
   H2O + L-Histidinol + 2 NAD+ => 3 H+ + L-histidine + 2 NADH  (cytosol)
   Genes: 992402.3.2180_15.peg

10. Histidase, EC 4.3.1.3
   L-histidine => Ammonium + Urocanate  (cytosol)
   Genes: ABNIH1_RS34260

11. Urocanase, EC 4.2.1.49
   H2O + Urocanate => 4-Imidazolone-5-propanoate  (cytosol)
   Genes: ABNIH1_RS34265

12. Imidazolonepropionase, EC 3.5.2.7
   4-Imidazolone-5-propanoate + H2O => N-Formimidoyl-L-glutamate + H+  (cytosol)
   Genes: ABNIH1_RS34250

13. formimidoylglutamase, EC 3.5.3.8
   N-Formimidoyl-L-glutamate + H2O + H+ => Formamide + L-glutamate  (cytosol)
   Genes: ABNIH1_RS34245

14. L-histidinol:NAD+ oxidoreductase
   L-Histidinol + NAD+ <=> H+ + L-Histidinal + NADH  (cytosol)
   Genes: ABNIH1_RS31460

15. L-histidinal:NAD+ oxidoreductase
   H2O + L-Histidinal + NAD+ => 2 H+ + L-histidine + NADH  (cytosol)
   Genes: ABNIH1_RS31460

16. Imidazole Acetaldeyde Dehydrogenase, EC 1.2.1.3
   H2O + imidazole-4-acetaldehyde + NAD+ => 2 H+ + imidazol-4-ylacetate + NADH  (cytosol)
   Genes: ABNIH1_RS22495 or ABNIH1_RS33205 or ABNIH1_RS24085 or ABNIH1_RS25820 or ABNIH1_RS28885 or ABNIH1_RS29120 or ABNIH1_RS35710

17. iad[c] amidohydrolase, EC 3.5.1.4
   H2O + Indole-3-acetamide => indole-3-acetate + Ammonium  (cytosol)
   Genes: ABNIH1_RS37190 or ABNIH1_RS35300

Genes: 992402.3.857_2.peg, ABNIH1_RS34245, ABNIH1_RS34260, 992402.3.2180_15.peg, ABNIH1_RS31460, 992402.3.2179_9.peg, 992402.3.3592_7.peg, 992402.3.3591_8.peg, ABNIH1_RS22495, ABNIH1_RS33205, ABNIH1_RS24085, ABNIH1_RS25820, ABNIH1_RS28885, ABNIH1_RS29120, ABNIH1_RS35710, ABNIH1_RS37190, ABNIH1_RS35300, ABNIH1_RS34250, 992402.3.2430_5_4.peg, 992402.3.3595_6.peg, ABNIH1_RS34265

Subsystem: Histidine metabolism